One subsystem of 70255.0 (lanl/friendlyNets), a genome-scale metabolic model of Staphylococcus condimenti: 3 reactions.
The model file names no subsystems; reactions are grouped by the subsystem or pathway that their identifiers have in BiGG, VMH, KEGG or MetaCyc, so a group may be only a fragment of its pathway.

1. RXN-9277, EC 1.14.13.-
   NADPH + O2 + H+ + 3-Octaprenyl-4-hydroxybenzoate => 3,4-dihydroxy-5-all-trans-octaprenylbenzoate + H2O + NADP  (cytosol)

2. 3-octaprenyl-4,5-dihydroxybenzoate methyltransferase, EC 2.1.1.114
   S-Adenosyl-L-methionine + 3,4-dihydroxy-5-all-trans-octaprenylbenzoate => S-Adenosyl-homocysteine + H+ + 3-(3,7,11,15,19,23-octamethyltetracosa-2,6,10,14,18,22-hexaenyl) -4-hydroxy-5-methoxy-benzoic acid  (cytosol)

3. RXN-9283, EC 4.1.1.-
   3-(3,7,11,15,19,23-octamethyltetracosa-2,6,10,14,18,22-hexaenyl) -4-hydroxy-5-methoxy-benzoic acid + H+ => CO2 + 2-Octaprenyl-6-methoxyphenol  (cytosol)

Subsystem: ubiquinol-8 biosynthesis (eukaryotic)